Glycerolipid metabolism in Saccharomyces cerevisiae S288C (part 2 of 2)
Subsystem of Model Exported from COBRA Toolbox (hongzhonglu/yeast_GEM_multi_omics_analysis), a genome-scale metabolic model of Saccharomyces cerevisiae S288C. It holds 231 reactions and 22 genes.

107. PC (1-18:1, 2-16:1) diacylglycerol (1-18:0, 2-18:1) acyltransferase, ER membrane (r_2999)
   diglyceride (1-18:0, 2-18:1) + phosphatidylcholine (1-18:1, 2-16:1) ⇌ triglyceride (1-18:0, 2-18:1, 3-16:1) + 1-acylglycerophosphocholine (18:1)  (cytoplasm)
   Genes: LRO1 [YNR008W]

108. PC (1-18:1, 2-18:1) diacylglycerol (1-18:0, 2-18:1) acyltransferase, ER membrane (r_3003)
   diglyceride (1-18:0, 2-18:1) + phosphatidylcholine (1-18:1, 2-18:1) ⇌ triglyceride (1-18:0, 2-18:1, 3-18:1) + 1-acylglycerophosphocholine (18:1)  (cytoplasm)
   Genes: LRO1 [YNR008W]

109. PE (1-16:0, 2-18:1) diacylglycerol (1-18:0, 2-18:1) acyltransferase, ER membrane (r_2936)
   diglyceride (1-18:0, 2-18:1) + phosphatidylethanolamine (1-16:0, 2-18:1) ⇌ triglyceride (1-18:0, 2-18:1, 3-18:1) + 1-acylglycerophosphoethanolamine (16:0)  (cytoplasm)
   Genes: LRO1 [YNR008W]

110. PE (1-16:1, 2-18:1) diacylglycerol (1-18:0, 2-18:1) acyltransferase, ER membrane (r_2937)
   diglyceride (1-18:0, 2-18:1) + phosphatidylethanolamine (1-16:1, 2-18:1) ⇌ triglyceride (1-18:0, 2-18:1, 3-18:1) + 1-acylglycerophosphoethanolamine (16:1)  (cytoplasm)
   Genes: LRO1 [YNR008W]

111. PE (1-18:0, 2-18:1) diacylglycerol (1-18:0, 2-18:1) acyltransferase, ER membrane (r_2938)
   diglyceride (1-18:0, 2-18:1) + phosphatidylethanolamine (1-18:0, 2-18:1) ⇌ triglyceride (1-18:0, 2-18:1, 3-18:1) + 1-acylglycerophosphoethanolamine (18:0)  (cytoplasm)
   Genes: LRO1 [YNR008W]

112. PE (1-18:1, 2-18:1) diacylglycerol (1-18:0, 2-18:1) acyltransferase, ER membrane (r_2939)
   diglyceride (1-18:0, 2-18:1) + phosphatidylethanolamine (1-18:1, 2-18:1) ⇌ triglyceride (1-18:0, 2-18:1, 3-18:1) + 1-acylglycerophosphoethanolamine (18:1)  (cytoplasm)
   Genes: LRO1 [YNR008W]

113. PC (1-16:0, 2-18:1) diacylglycerol (1-18:0, 2-18:1) acyltransferase, ER membrane (r_3000)
   diglyceride (1-18:0, 2-18:1) + phosphatidylcholine (1-16:0, 2-18:1) ⇌ triglyceride (1-18:0, 2-18:1, 3-18:1) + 1-acylglycerophosphocholine (16:0)  (cytoplasm)
   Genes: LRO1 [YNR008W]

114. PC (1-16:1, 2-18:1) diacylglycerol (1-18:0, 2-18:1) acyltransferase, ER membrane (r_3001)
   diglyceride (1-18:0, 2-18:1) + phosphatidylcholine (1-16:1, 2-18:1) ⇌ triglyceride (1-18:0, 2-18:1, 3-18:1) + 1-acylglycerophosphocholine (16:1)  (cytoplasm)
   Genes: LRO1 [YNR008W]

115. PC (1-18:0, 2-18:1) diacylglycerol (1-18:0, 2-18:1) acyltransferase, ER membrane (r_3002)
   diglyceride (1-18:0, 2-18:1) + phosphatidylcholine (1-18:0, 2-18:1) ⇌ triglyceride (1-18:0, 2-18:1, 3-18:1) + 1-acylglycerophosphocholine (18:0)  (cytoplasm)
   Genes: LRO1 [YNR008W]

116. PC (1-18:0, 2-16:1) diacylglycerol (1-18:1, 2-18:1) acyltransferase, ER membrane (r_3006)
   diglyceride (1-18:1, 2-18:1) + phosphatidylcholine (1-18:0, 2-16:1) ⇌ triglyceride (1-18:1, 2-18:1, 3-16:1) + 1-acylglycerophosphocholine (18:0)  (cytoplasm)
   Genes: LRO1 [YNR008W]

117. PE (1-16:0, 2-16:1) diacylglycerol (1-18:1, 2-18:1) acyltransferase, ER membrane (r_2940)
   diglyceride (1-18:1, 2-18:1) + phosphatidylethanolamine (1-16:0, 2-16:1) ⇌ triglyceride (1-18:1, 2-18:1, 3-16:1) + 1-acylglycerophosphoethanolamine (16:0)  (cytoplasm)
   Genes: LRO1 [YNR008W]

118. PE (1-16:1, 2-16:1) diacylglycerol (1-18:1, 2-18:1) acyltransferase, ER membrane (r_2941)
   diglyceride (1-18:1, 2-18:1) + phosphatidylethanolamine (1-16:1, 2-16:1) ⇌ triglyceride (1-18:1, 2-18:1, 3-16:1) + 1-acylglycerophosphoethanolamine (16:1)  (cytoplasm)
   Genes: LRO1 [YNR008W]

119. PE (1-18:0, 2-16:1) diacylglycerol (1-18:1, 2-18:1) acyltransferase, ER membrane (r_2942)
   diglyceride (1-18:1, 2-18:1) + phosphatidylethanolamine (1-18:0, 2-16:1) ⇌ triglyceride (1-18:1, 2-18:1, 3-16:1) + 1-acylglycerophosphoethanolamine (18:0)  (cytoplasm)
   Genes: LRO1 [YNR008W]

120. PE (1-18:1, 2-16:1) diacylglycerol (1-18:1, 2-18:1) acyltransferase, ER membrane (r_2943)
   diglyceride (1-18:1, 2-18:1) + phosphatidylethanolamine (1-18:1, 2-16:1) ⇌ triglyceride (1-18:1, 2-18:1, 3-16:1) + 1-acylglycerophosphoethanolamine (18:1)  (cytoplasm)
   Genes: LRO1 [YNR008W]

121. PC (1-16:0, 2-16:1) diacylglycerol (1-18:1, 2-18:1) acyltransferase, ER membrane (r_3004)
   diglyceride (1-18:1, 2-18:1) + phosphatidylcholine (1-16:0, 2-16:1) ⇌ triglyceride (1-18:1, 2-18:1, 3-16:1) + 1-acylglycerophosphocholine (16:0)  (cytoplasm)
   Genes: LRO1 [YNR008W]

122. PC (1-16:1, 2-16:1) diacylglycerol (1-18:1, 2-18:1) acyltransferase, ER membrane (r_3005)
   diglyceride (1-18:1, 2-18:1) + phosphatidylcholine (1-16:1, 2-16:1) ⇌ triglyceride (1-18:1, 2-18:1, 3-16:1) + 1-acylglycerophosphocholine (16:1)  (cytoplasm)
   Genes: LRO1 [YNR008W]

123. PC (1-18:1, 2-16:1) diacylglycerol (1-18:1, 2-18:1) acyltransferase, ER membrane (r_3007)
   diglyceride (1-18:1, 2-18:1) + phosphatidylcholine (1-18:1, 2-16:1) ⇌ triglyceride (1-18:1, 2-18:1, 3-16:1) + 1-acylglycerophosphocholine (18:1)  (cytoplasm)
   Genes: LRO1 [YNR008W]

124. PC (1-18:1, 2-18:1) diacylglycerol (1-18:1, 2-18:1) acyltransferase, ER membrane (r_3011)
   diglyceride (1-18:1, 2-18:1) + phosphatidylcholine (1-18:1, 2-18:1) ⇌ triglyceride (1-18:1, 2-18:1, 3-18:1) + 1-acylglycerophosphocholine (18:1)  (cytoplasm)
   Genes: LRO1 [YNR008W]

125. PE (1-16:0, 2-18:1) diacylglycerol (1-18:1, 2-18:1) acyltransferase, ER membrane (r_2944)
   diglyceride (1-18:1, 2-18:1) + phosphatidylethanolamine (1-16:0, 2-18:1) ⇌ triglyceride (1-18:1, 2-18:1, 3-18:1) + 1-acylglycerophosphoethanolamine (16:0)  (cytoplasm)
   Genes: LRO1 [YNR008W]

126. PE (1-16:1, 2-18:1) diacylglycerol (1-18:1, 2-18:1) acyltransferase, ER membrane (r_2945)
   diglyceride (1-18:1, 2-18:1) + phosphatidylethanolamine (1-16:1, 2-18:1) ⇌ triglyceride (1-18:1, 2-18:1, 3-18:1) + 1-acylglycerophosphoethanolamine (16:1)  (cytoplasm)
   Genes: LRO1 [YNR008W]

127. PE (1-18:0, 2-18:1) diacylglycerol (1-18:1, 2-18:1) acyltransferase, ER membrane (r_2946)
   diglyceride (1-18:1, 2-18:1) + phosphatidylethanolamine (1-18:0, 2-18:1) ⇌ triglyceride (1-18:1, 2-18:1, 3-18:1) + 1-acylglycerophosphoethanolamine (18:0)  (cytoplasm)
   Genes: LRO1 [YNR008W]

128. PE (1-18:1, 2-18:1) diacylglycerol (1-18:1, 2-18:1) acyltransferase, ER membrane (r_2947)
   diglyceride (1-18:1, 2-18:1) + phosphatidylethanolamine (1-18:1, 2-18:1) ⇌ triglyceride (1-18:1, 2-18:1, 3-18:1) + 1-acylglycerophosphoethanolamine (18:1)  (cytoplasm)
   Genes: LRO1 [YNR008W]

129. PC (1-16:0, 2-18:1) diacylglycerol (1-18:1, 2-18:1) acyltransferase, ER membrane (r_3008)
   diglyceride (1-18:1, 2-18:1) + phosphatidylcholine (1-16:0, 2-18:1) ⇌ triglyceride (1-18:1, 2-18:1, 3-18:1) + 1-acylglycerophosphocholine (16:0)  (cytoplasm)
   Genes: LRO1 [YNR008W]

130. PC (1-16:1, 2-18:1) diacylglycerol (1-18:1, 2-18:1) acyltransferase, ER membrane (r_3009)
   diglyceride (1-18:1, 2-18:1) + phosphatidylcholine (1-16:1, 2-18:1) ⇌ triglyceride (1-18:1, 2-18:1, 3-18:1) + 1-acylglycerophosphocholine (16:1)  (cytoplasm)
   Genes: LRO1 [YNR008W]

131. PC (1-18:0, 2-18:1) diacylglycerol (1-18:1, 2-18:1) acyltransferase, ER membrane (r_3010)
   diglyceride (1-18:1, 2-18:1) + phosphatidylcholine (1-18:0, 2-18:1) ⇌ triglyceride (1-18:1, 2-18:1, 3-18:1) + 1-acylglycerophosphocholine (18:0)  (cytoplasm)
   Genes: LRO1 [YNR008W]

132. 1-acyl-sn-glycerol-3-phosphate acyltransferase (1-16:0, 2-18:1), ER membrane (r_2333)
   oleoyl-CoA + 1-acyl-sn-glycerol 3-phosphate (16:0) → CoA + phosphatidate (1-16:0, 2-18:1)  (cytoplasm)
   Genes: SLC1 [YDL052C] or ALE1 [YOR175C]

133. PA phosphatase (1-16:0, 2-18:1), ER membrane (r_2345)
   H2O + phosphatidate (1-16:0, 2-18:1) → 2 H+ + phosphate + diglyceride (1-16:0, 2-18:1)  (cytoplasm)
   Genes: PAH1 [YMR165C]
   Note: model.S(1281,1037) curated (PR #222)

134. glycerol-3-phosphate acyltransferase (16:1), ER membrane (r_2309)
   2 H+ + palmitoleoyl-CoA(4-) + glycerol 3-phosphate → CoA + 1-acyl-sn-glycerol 3-phosphate (16:1)  (cytoplasm)
   Genes: SCT1 [YBL011W] or GPT2 [YKR067W]
   Note: model.S(1281,1001) curated (PR #222)

135. 1-acyl-sn-glycerol-3-phosphate acyltransferase (1-16:1, 2-16:1), ER membrane (r_2334)
   palmitoleoyl-CoA(4-) + 1-acyl-sn-glycerol 3-phosphate (16:1) → CoA + phosphatidate (1-16:1, 2-16:1)  (cytoplasm)
   Genes: ALE1 [YOR175C]

136. PA phosphatase (1-16:1, 2-16:1), ER membrane (r_2346)
   H2O + phosphatidate (1-16:1, 2-16:1) → 2 H+ + phosphate + diglyceride (1-16:1, 2-16:1)  (cytoplasm)
   Genes: PAH1 [YMR165C]
   Note: model.S(1281,1038) curated (PR #222)

137. diacylglycerol acyltransferase (1-16:1, 2-16:1, 3-16:1), ER membrane (r_2378)
   palmitoleoyl-CoA(4-) + diglyceride (1-16:1, 2-16:1) → CoA + triglyceride (1-16:1, 2-16:1, 3-16:1)  (cytoplasm)
   Genes: ARE1 [YCR048W] or ARE2 [YNR019W] or DGA1 [YOR245C]

138. diacylglycerol acyltransferase (1-16:1, 2-16:1, 3-18:0), ER membrane (r_2386)
   stearoyl-CoA + diglyceride (1-16:1, 2-16:1) → CoA + triglyceride (1-16:1, 2-16:1, 3-18:0)  (cytoplasm)
   Genes: ARE1 [YCR048W] or ARE2 [YNR019W] or DGA1 [YOR245C]

139. 1-acyl-sn-glycerol-3-phosphate acyltransferase (1-16:1, 2-18:1), ER membrane (r_2335)
   oleoyl-CoA + 1-acyl-sn-glycerol 3-phosphate (16:1) → CoA + phosphatidate (1-16:1, 2-18:1)  (cytoplasm)
   Genes: SLC1 [YDL052C] or ALE1 [YOR175C]

140. PA phosphatase (1-16:1, 2-18:1), ER membrane (r_2347)
   H2O + phosphatidate (1-16:1, 2-18:1) → 2 H+ + phosphate + diglyceride (1-16:1, 2-18:1)  (cytoplasm)
   Genes: PAH1 [YMR165C]
   Note: model.S(1281,1039) curated (PR #222)

141. glycerol-3-phosphate acyltransferase (18:0), ER membrane (r_2310)
   2 H+ + stearoyl-CoA + glycerol 3-phosphate → CoA + 1-acyl-sn-glycerol 3-phosphate (18:0)  (cytoplasm)
   Genes: GPT2 [YKR067W]
   Note: model.S(1281,1002) curated (PR #222)

142. 1-acyl-sn-glycerol-3-phosphate acyltransferase (1-18:0, 2-16:1), ER membrane (r_2336)
   palmitoleoyl-CoA(4-) + 1-acyl-sn-glycerol 3-phosphate (18:0) → CoA + phosphatidate (1-18:0, 2-16:1)  (cytoplasm)
   Genes: ALE1 [YOR175C]

143. PA phosphatase (1-18:0, 2-16:1), ER membrane (r_2348)
   H2O + phosphatidate (1-18:0, 2-16:1) → 2 H+ + phosphate + diglyceride (1-18:0, 2-16:1)  (cytoplasm)
   Genes: PAH1 [YMR165C]
   Note: model.S(1281,1040) curated (PR #222)

144. 1-acyl-sn-glycerol-3-phosphate acyltransferase (1-18:0, 2-18:1), ER membrane (r_2337)
   oleoyl-CoA + 1-acyl-sn-glycerol 3-phosphate (18:0) → CoA + phosphatidate (1-18:0, 2-18:1)  (cytoplasm)
   Genes: SLC1 [YDL052C] or ALE1 [YOR175C]

145. PA phosphatase (1-18:0, 2-18:1), ER membrane (r_2349)
   H2O + phosphatidate (1-18:0, 2-18:1) → 2 H+ + phosphate + diglyceride (1-18:0, 2-18:1)  (cytoplasm)
   Genes: PAH1 [YMR165C]
   Note: model.S(1281,1041) curated (PR #222)

146. dihydroxyacetone phosphate acyltransferase (16:0), ER membrane (r_2312)
   2 H+ + palmitoyl-CoA + dihydroxyacetone phosphate → CoA + acylglycerone phosphate (16:0)  (cytoplasm)
   Genes: SCT1 [YBL011W] or GPT2 [YKR067W]
   Note: model.S(1281,1004) curated (PR #222)

147. dihydroxyacetone phosphate acyltransferase (16:1), ER membrane (r_2313)
   2 H+ + palmitoleoyl-CoA(4-) + dihydroxyacetone phosphate → CoA + acylglycerone phosphate (16:1)  (cytoplasm)
   Genes: SCT1 [YBL011W] or GPT2 [YKR067W]
   Note: model.S(1281,1005) curated (PR #222)

148. 1-acyl-sn-glycerol-3-phosphate acyltransferase (1-18:1, 2-16:1), ER membrane (r_2338)
   palmitoleoyl-CoA(4-) + 1-acyl-sn-glycerol 3-phosphate (18:1) → CoA + phosphatidate (1-18:1, 2-16:1)  (cytoplasm)
   Genes: ALE1 [YOR175C]

149. PA phosphatase (1-18:1, 2-16:1), ER membrane (r_2350)
   H2O + phosphatidate (1-18:1, 2-16:1) → 2 H+ + phosphate + diglyceride (1-18:1, 2-16:1)  (cytoplasm)
   Genes: PAH1 [YMR165C]
   Note: model.S(1281,1042) curated (PR #222)

150. 1-acyl-sn-glycerol-3-phosphate acyltransferase (1-18:1, 2-18:1), ER membrane (r_2339)
   oleoyl-CoA + 1-acyl-sn-glycerol 3-phosphate (18:1) → CoA + phosphatidate (1-18:1, 2-18:1)  (cytoplasm)
   Genes: SLC1 [YDL052C] or ALE1 [YOR175C]

151. PA phosphatase (1-18:1, 2-18:1), ER membrane (r_2351)
   H2O + phosphatidate (1-18:1, 2-18:1) → 2 H+ + phosphate + diglyceride (1-18:1, 2-18:1)  (cytoplasm)
   Genes: PAH1 [YMR165C]
   Note: model.S(1281,1043) curated (PR #222)

152. 1-acyl-sn-glycerol-3-phosphate acyltransferase (1-16:0, 2-18:1), lipid particle (r_2340)
   oleoyl-CoA + 1-acyl-sn-glycerol 3-phosphate (16:0) → CoA + phosphatidate (1-16:0, 2-18:1)  (cytoplasm)
   Genes: SLC1 [YDL052C] or TGL4 [YKR089C] or TGL5 [YOR081C]

153. 1-acyl-sn-glycerol-3-phosphate acyltransferase (1-16:1, 2-18:1), lipid particle (r_2341)
   oleoyl-CoA + 1-acyl-sn-glycerol 3-phosphate (16:1) → CoA + phosphatidate (1-16:1, 2-18:1)  (cytoplasm)
   Genes: SLC1 [YDL052C] or TGL4 [YKR089C] or TGL5 [YOR081C]

154. 1-acyl-sn-glycerol-3-phosphate acyltransferase (1-18:0, 2-18:1), lipid particle (r_2342)
   oleoyl-CoA + 1-acyl-sn-glycerol 3-phosphate (18:0) → CoA + phosphatidate (1-18:0, 2-18:1)  (cytoplasm)
   Genes: SLC1 [YDL052C] or TGL4 [YKR089C] or TGL5 [YOR081C]

155. 1-acyl-sn-glycerol-3-phosphate acyltransferase (1-18:1, 2-18:1), lipid particle (r_2343)
   oleoyl-CoA + 1-acyl-sn-glycerol 3-phosphate (18:1) → CoA + phosphatidate (1-18:1, 2-18:1)  (cytoplasm)
   Genes: SLC1 [YDL052C] or TGL4 [YKR089C] or TGL5 [YOR081C]

156. TAG lipase (1-16:0, 2-16:1, 3-16:0), lipid particle (r_3264)
   triglyceride (1-16:0, 2-16:1, 3-16:0) + H2O → H+ + palmitate + diglyceride (1-16:0, 2-16:1)  (cytoplasm)
   Genes: LDH1 [YBR204C] or TGL4 [YKR089C] or TGL3 [YMR313C] or TGL5 [YOR081C] or ATG15 [YCR068W]

157. TAG lipase (1-16:0, 2-16:1, 3-16:1), lipid particle (r_3265)
   triglyceride (1-16:0, 2-16:1, 3-16:1) + H2O → H+ + palmitoleate + diglyceride (1-16:0, 2-16:1)  (cytoplasm)
   Genes: LDH1 [YBR204C] or TGL4 [YKR089C] or TGL3 [YMR313C] or TGL5 [YOR081C]

158. TAG lipase (1-16:0, 2-16:1, 3-18:0), lipid particle (r_3266)
   triglyceride (1-16:0, 2-16:1, 3-18:0) + H2O → H+ + stearate + diglyceride (1-16:0, 2-16:1)  (cytoplasm)
   Genes: LDH1 [YBR204C] or TGL4 [YKR089C] or TGL3 [YMR313C] or TGL5 [YOR081C]

159. TAG lipase (1-16:0, 2-16:1, 3-18:1), lipid particle (r_3267)
   triglyceride (1-16:0, 2-16:1, 3-18:1) + H2O → H+ + oleate + diglyceride (1-16:0, 2-16:1)  (cytoplasm)
   Genes: LDH1 [YBR204C] or TGL4 [YKR089C] or TGL3 [YMR313C] or TGL5 [YOR081C]

160. TAG lipase (1-16:1, 2-16:1, 3-16:1), lipid particle (r_3269)
   triglyceride (1-16:1, 2-16:1, 3-16:1) + H2O → H+ + palmitoleate + diglyceride (1-16:1, 2-16:1)  (cytoplasm)
   Genes: LDH1 [YBR204C] or TGL4 [YKR089C] or TGL3 [YMR313C] or TGL5 [YOR081C]

161. diacylglycerol acyltransferase (1-16:1, 2-16:1, 3-16:0), lipid particle (r_2402)
   palmitoyl-CoA + diglyceride (1-16:1, 2-16:1) → CoA + triglyceride (1-16:1, 2-16:1, 3-16:0)  (cytoplasm)
   Genes: DGA1 [YOR245C]

162. TAG lipase (1-16:1, 2-16:1, 3-16:0), lipid particle (r_3268)
   triglyceride (1-16:1, 2-16:1, 3-16:0) + H2O → H+ + palmitate + diglyceride (1-16:1, 2-16:1)  (cytoplasm)
   Genes: LDH1 [YBR204C] or TGL4 [YKR089C] or TGL3 [YMR313C] or TGL5 [YOR081C]

163. TAG lipase (1-16:1, 2-16:1, 3-18:0), lipid particle (r_3270)
   triglyceride (1-16:1, 2-16:1, 3-18:0) + H2O → H+ + stearate + diglyceride (1-16:1, 2-16:1)  (cytoplasm)
   Genes: LDH1 [YBR204C] or TGL4 [YKR089C] or TGL3 [YMR313C] or TGL5 [YOR081C]

164. TAG lipase (1-16:1, 2-16:1, 3-18:1), lipid particle (r_3271)
   triglyceride (1-16:1, 2-16:1, 3-18:1) + H2O → H+ + oleate + diglyceride (1-16:1, 2-16:1)  (cytoplasm)
   Genes: LDH1 [YBR204C] or TGL4 [YKR089C] or TGL3 [YMR313C] or TGL5 [YOR081C]

165. TAG lipase (1-18:0, 2-16:1, 3-16:0), lipid particle (r_3272)
   triglyceride (1-18:0, 2-16:1, 3-16:0) + H2O → H+ + palmitate + diglyceride (1-18:0, 2-16:1)  (cytoplasm)
   Genes: LDH1 [YBR204C] or TGL4 [YKR089C] or TGL3 [YMR313C] or TGL5 [YOR081C]

166. TAG lipase (1-18:0, 2-16:1, 3-16:1), lipid particle (r_3273)
   triglyceride (1-18:0, 2-16:1, 3-16:1) + H2O → H+ + palmitoleate + diglyceride (1-18:0, 2-16:1)  (cytoplasm)
   Genes: LDH1 [YBR204C] or TGL4 [YKR089C] or TGL3 [YMR313C] or TGL5 [YOR081C]

167. TAG lipase (1-18:0, 2-16:1, 3-18:0), lipid particle (r_3274)
   triglyceride (1-18:0, 2-16:1, 3-18:0) + H2O → H+ + stearate + diglyceride (1-18:0, 2-16:1)  (cytoplasm)
   Genes: LDH1 [YBR204C] or TGL4 [YKR089C] or TGL3 [YMR313C] or TGL5 [YOR081C]

168. TAG lipase (1-18:0, 2-16:1, 3-18:1), lipid particle (r_3275)
   triglyceride (1-18:0, 2-16:1, 3-18:1) + H2O → H+ + oleate + diglyceride (1-18:0, 2-16:1)  (cytoplasm)
   Genes: LDH1 [YBR204C] or TGL4 [YKR089C] or TGL3 [YMR313C] or TGL5 [YOR081C]

169. TAG lipase (1-18:1, 2-16:1, 3-16:0), lipid particle (r_3276)
   triglyceride (1-18:1, 2-16:1, 3-16:0) + H2O → H+ + palmitate + diglyceride (1-18:1, 2-16:1)  (cytoplasm)
   Genes: LDH1 [YBR204C] or TGL4 [YKR089C] or TGL3 [YMR313C] or TGL5 [YOR081C]

170. TAG lipase (1-18:1, 2-16:1, 3-16:1), lipid particle (r_3277)
   triglyceride (1-18:1, 2-16:1, 3-16:1) + H2O → H+ + palmitoleate + diglyceride (1-18:1, 2-16:1)  (cytoplasm)
   Genes: LDH1 [YBR204C] or TGL4 [YKR089C] or TGL3 [YMR313C] or TGL5 [YOR081C]

171. TAG lipase (1-18:1, 2-16:1, 3-18:0), lipid particle (r_3278)
   triglyceride (1-18:1, 2-16:1, 3-18:0) + H2O → H+ + stearate + diglyceride (1-18:1, 2-16:1)  (cytoplasm)
   Genes: LDH1 [YBR204C] or TGL4 [YKR089C] or TGL3 [YMR313C] or TGL5 [YOR081C]

172. TAG lipase (1-18:1, 2-16:1, 3-18:1), lipid particle (r_3279)
   triglyceride (1-18:1, 2-16:1, 3-18:1) + H2O → H+ + oleate + diglyceride (1-18:1, 2-16:1)  (cytoplasm)
   Genes: LDH1 [YBR204C] or TGL4 [YKR089C] or TGL3 [YMR313C] or TGL5 [YOR081C]

173. TAG lipase (1-16:0, 2-18:1, 3-16:0), lipid particle (r_3280)
   triglyceride (1-16:0, 2-18:1, 3-16:0) + H2O → H+ + palmitate + diglyceride (1-16:0, 2-18:1)  (cytoplasm)
   Genes: LDH1 [YBR204C] or TGL4 [YKR089C] or TGL3 [YMR313C] or TGL5 [YOR081C]

174. TAG lipase (1-16:0, 2-18:1, 3-16:1), lipid particle (r_3281)
   triglyceride (1-16:0, 2-18:1, 3-16:1) + H2O → H+ + palmitoleate + diglyceride (1-16:0, 2-18:1)  (cytoplasm)
   Genes: LDH1 [YBR204C] or TGL4 [YKR089C] or TGL3 [YMR313C] or TGL5 [YOR081C]

175. TAG lipase (1-16:0, 2-18:1, 3-18:0), lipid particle (r_3282)
   triglyceride (1-16:0, 2-18:1, 3-18:0) + H2O → H+ + stearate + diglyceride (1-16:0, 2-18:1)  (cytoplasm)
   Genes: LDH1 [YBR204C] or TGL4 [YKR089C] or TGL3 [YMR313C] or TGL5 [YOR081C]

176. TAG lipase (1-16:0, 2-18:1, 3-18:1), lipid particle (r_3283)
   triglyceride (1-16:0, 2-18:1, 3-18:1) + H2O → H+ + oleate + diglyceride (1-16:0, 2-18:1)  (cytoplasm)
   Genes: LDH1 [YBR204C] or TGL4 [YKR089C] or TGL3 [YMR313C] or TGL5 [YOR081C]

177. TAG lipase (1-16:1, 2-18:1, 3-16:0), lipid particle (r_3284)
   triglyceride (1-16:1, 2-18:1, 3-16:0) + H2O → H+ + palmitate + diglyceride (1-16:1, 2-18:1)  (cytoplasm)
   Genes: LDH1 [YBR204C] or TGL4 [YKR089C] or TGL3 [YMR313C] or TGL5 [YOR081C]

178. TAG lipase (1-16:1, 2-18:1, 3-16:1), lipid particle (r_3285)
   triglyceride (1-16:1, 2-18:1, 3-16:1) + H2O → H+ + palmitoleate + diglyceride (1-16:1, 2-18:1)  (cytoplasm)
   Genes: LDH1 [YBR204C] or TGL4 [YKR089C] or TGL3 [YMR313C] or TGL5 [YOR081C]

179. TAG lipase (1-16:1, 2-18:1, 3-18:0), lipid particle (r_3286)
   triglyceride (1-16:1, 2-18:1, 3-18:0) + H2O → H+ + stearate + diglyceride (1-16:1, 2-18:1)  (cytoplasm)
   Genes: LDH1 [YBR204C] or TGL4 [YKR089C] or TGL3 [YMR313C] or TGL5 [YOR081C]

180. TAG lipase (1-16:1, 2-18:1, 3-18:1), lipid particle (r_3287)
   triglyceride (1-16:1, 2-18:1, 3-18:1) + H2O → H+ + oleate + diglyceride (1-16:1, 2-18:1)  (cytoplasm)
   Genes: LDH1 [YBR204C] or TGL4 [YKR089C] or TGL3 [YMR313C] or TGL5 [YOR081C]

181. TAG lipase (1-18:0, 2-18:1, 3-16:0), lipid particle (r_3288)
   triglyceride (1-18:0, 2-18:1, 3-16:0) + H2O → H+ + palmitate + diglyceride (1-18:0, 2-18:1)  (cytoplasm)
   Genes: LDH1 [YBR204C] or TGL4 [YKR089C] or TGL3 [YMR313C] or TGL5 [YOR081C]

182. TAG lipase (1-18:0, 2-18:1, 3-16:1), lipid particle (r_3289)
   triglyceride (1-18:0, 2-18:1, 3-16:1) + H2O → H+ + palmitoleate + diglyceride (1-18:0, 2-18:1)  (cytoplasm)
   Genes: LDH1 [YBR204C] or TGL4 [YKR089C] or TGL3 [YMR313C] or TGL5 [YOR081C]

183. TAG lipase (1-18:0, 2-18:1, 3-18:0), lipid particle (r_3290)
   triglyceride (1-18:0, 2-18:1, 3-18:0) + H2O → H+ + stearate + diglyceride (1-18:0, 2-18:1)  (cytoplasm)
   Genes: LDH1 [YBR204C] or TGL4 [YKR089C] or TGL3 [YMR313C] or TGL5 [YOR081C]

184. TAG lipase (1-18:0, 2-18:1, 3-18:1), lipid particle (r_3291)
   triglyceride (1-18:0, 2-18:1, 3-18:1) + H2O → H+ + oleate + diglyceride (1-18:0, 2-18:1)  (cytoplasm)
   Genes: LDH1 [YBR204C] or TGL4 [YKR089C] or TGL3 [YMR313C] or TGL5 [YOR081C]

185. TAG lipase (1-18:1, 2-18:1, 3-16:0), lipid particle (r_3292)
   triglyceride (1-18:1, 2-18:1, 3-16:0) + H2O → H+ + palmitate + diglyceride (1-18:1, 2-18:1)  (cytoplasm)
   Genes: LDH1 [YBR204C] or TGL4 [YKR089C] or TGL3 [YMR313C] or TGL5 [YOR081C]

186. TAG lipase (1-18:1, 2-18:1, 3-16:1), lipid particle (r_3293)
   triglyceride (1-18:1, 2-18:1, 3-16:1) + H2O → H+ + palmitoleate + diglyceride (1-18:1, 2-18:1)  (cytoplasm)
   Genes: LDH1 [YBR204C] or TGL4 [YKR089C] or TGL3 [YMR313C] or TGL5 [YOR081C]

187. TAG lipase (1-18:1, 2-18:1, 3-18:0), lipid particle (r_3294)
   triglyceride (1-18:1, 2-18:1, 3-18:0) + H2O → H+ + stearate + diglyceride (1-18:1, 2-18:1)  (cytoplasm)
   Genes: LDH1 [YBR204C] or TGL4 [YKR089C] or TGL3 [YMR313C] or TGL5 [YOR081C]

188. TAG lipase (1-18:1, 2-18:1, 3-18:1), lipid particle (r_3295)
   triglyceride (1-18:1, 2-18:1, 3-18:1) + H2O → H+ + oleate + diglyceride (1-18:1, 2-18:1)  (cytoplasm)
   Genes: LDH1 [YBR204C] or TGL4 [YKR089C] or TGL3 [YMR313C] or TGL5 [YOR081C]

189. MAG lipase (1-16:0), lipid particle (r_3308)
   H2O + 1-monoglyceride (16:0) → H+ + palmitate + glycerol  (cytoplasm)
   Genes: YJU3 [YKL094W]

190. MAG lipase (1-16:1), lipid particle (r_3309)
   H2O + 1-monoglyceride (16:1) → H+ + palmitoleate + glycerol  (cytoplasm)
   Genes: YJU3 [YKL094W]

191. MAG lipase (1-18:0), lipid particle (r_3310)
   H2O + 1-monoglyceride (18:0) → H+ + stearate + glycerol  (cytoplasm)
   Genes: YJU3 [YKL094W]

192. MAG lipase (1-18:1), lipid particle (r_3311)
   H2O + 1-monoglyceride (18:1) → H+ + oleate + glycerol  (cytoplasm)
   Genes: YJU3 [YKL094W]

193. PC phospholipase A2 (1-16:0, 2-16:1), lipid particle (r_3316)
   H2O + phosphatidylcholine (1-16:0, 2-16:1) → H+ + palmitoleate + 1-acylglycerophosphocholine (16:0)  (cytoplasm)
   Genes: TGL4 [YKR089C]

194. PC phospholipase A2 (1-16:1, 2-16:1), lipid particle (r_3317)
   H2O + phosphatidylcholine (1-16:1, 2-16:1) → H+ + palmitoleate + 1-acylglycerophosphocholine (16:1)  (cytoplasm)
   Genes: TGL4 [YKR089C]

195. PC phospholipase A2 (1-18:0, 2-16:1), lipid particle (r_3318)
   H2O + phosphatidylcholine (1-18:0, 2-16:1) → H+ + palmitoleate + 1-acylglycerophosphocholine (18:0)  (cytoplasm)
   Genes: TGL4 [YKR089C]

196. PC phospholipase A2 (1-18:1, 2-16:1), lipid particle (r_3319)
   H2O + phosphatidylcholine (1-18:1, 2-16:1) → H+ + palmitoleate + 1-acylglycerophosphocholine (18:1)  (cytoplasm)
   Genes: TGL4 [YKR089C]

197. PC phospholipase A2 (1-16:0, 2-18:1), lipid particle (r_3320)
   H2O + phosphatidylcholine (1-16:0, 2-18:1) → H+ + oleate + 1-acylglycerophosphocholine (16:0)  (cytoplasm)
   Genes: TGL4 [YKR089C]

198. PC phospholipase A2 (1-16:1, 2-18:1), lipid particle (r_3321)
   H2O + phosphatidylcholine (1-16:1, 2-18:1) → H+ + oleate + 1-acylglycerophosphocholine (16:1)  (cytoplasm)
   Genes: TGL4 [YKR089C]

199. PC phospholipase A2 (1-18:0, 2-18:1), lipid particle (r_3322)
   H2O + phosphatidylcholine (1-18:0, 2-18:1) → H+ + oleate + 1-acylglycerophosphocholine (18:0)  (cytoplasm)
   Genes: TGL4 [YKR089C]

200. PC phospholipase A2 (1-18:1, 2-18:1), lipid particle (r_3323)
   H2O + phosphatidylcholine (1-18:1, 2-18:1) → H+ + oleate + 1-acylglycerophosphocholine (18:1)  (cytoplasm)
   Genes: TGL4 [YKR089C]

201. PE phospholipase A2 (1-16:0, 2-16:1), lipid particle (r_3324)
   H2O + phosphatidylethanolamine (1-16:0, 2-16:1) → H+ + palmitoleate + 1-acylglycerophosphoethanolamine (16:0)  (cytoplasm)
   Genes: TGL4 [YKR089C]

202. PE phospholipase A2 (1-16:1, 2-16:1), lipid particle (r_3325)
   H2O + phosphatidylethanolamine (1-16:1, 2-16:1) → H+ + palmitoleate + 1-acylglycerophosphoethanolamine (16:1)  (cytoplasm)
   Genes: TGL4 [YKR089C]

203. PE phospholipase A2 (1-18:0, 2-16:1), lipid particle (r_3326)
   H2O + phosphatidylethanolamine (1-18:0, 2-16:1) → H+ + palmitoleate + 1-acylglycerophosphoethanolamine (18:0)  (cytoplasm)
   Genes: TGL4 [YKR089C]

204. PE phospholipase A2 (1-18:1, 2-16:1), lipid particle (r_3327)
   H2O + phosphatidylethanolamine (1-18:1, 2-16:1) → H+ + palmitoleate + 1-acylglycerophosphoethanolamine (18:1)  (cytoplasm)
   Genes: TGL4 [YKR089C]

205. PE phospholipase A2 (1-16:0, 2-18:1), lipid particle (r_3328)
   H2O + phosphatidylethanolamine (1-16:0, 2-18:1) → H+ + oleate + 1-acylglycerophosphoethanolamine (16:0)  (cytoplasm)
   Genes: TGL4 [YKR089C]

206. PE phospholipase A2 (1-16:1, 2-18:1), lipid particle (r_3329)
   H2O + phosphatidylethanolamine (1-16:1, 2-18:1) → H+ + oleate + 1-acylglycerophosphoethanolamine (16:1)  (cytoplasm)
   Genes: TGL4 [YKR089C]

207. PE phospholipase A2 (1-18:0, 2-18:1), lipid particle (r_3330)
   H2O + phosphatidylethanolamine (1-18:0, 2-18:1) → H+ + oleate + 1-acylglycerophosphoethanolamine (18:0)  (cytoplasm)
   Genes: TGL4 [YKR089C]

208. PE phospholipase A2 (1-18:1, 2-18:1), lipid particle (r_3331)
   H2O + phosphatidylethanolamine (1-18:1, 2-18:1) → H+ + oleate + 1-acylglycerophosphoethanolamine (18:1)  (cytoplasm)
   Genes: TGL4 [YKR089C]

209. PA kinase (1-16:0, 2-16:1), Golgi membrane (r_3332)
   phosphatidate (1-16:0, 2-16:1) + H+ + ATP ⇌ ADP + 1,2-diacylglycerol 3-diphosphate (1-16:0, 2-16:1)  (cytoplasm)
   Note: model.S(1640,2934) curated (PR #222)

210. PA kinase (1-16:1, 2-16:1), Golgi membrane (r_3333)
   phosphatidate (1-16:1, 2-16:1) + H+ + ATP ⇌ ADP + 1,2-diacylglycerol 3-diphosphate (1-16:1, 2-16:1)  (cytoplasm)
   Note: model.S(1640,2935) curated (PR #222)

211. PA kinase (1-18:0, 2-16:1), Golgi membrane (r_3334)
   phosphatidate (1-18:0, 2-16:1) + H+ + ATP ⇌ ADP + 1,2-diacylglycerol 3-diphosphate (1-18:0, 2-16:1)  (cytoplasm)
   Note: model.S(1640,2936) curated (PR #222)

212. PA kinase (1-18:1, 2-16:1), Golgi membrane (r_3335)
   phosphatidate (1-18:1, 2-16:1) + H+ + ATP ⇌ ADP + 1,2-diacylglycerol 3-diphosphate (1-18:1, 2-16:1)  (cytoplasm)
   Note: model.S(1640,2937) curated (PR #222)

213. PA kinase (1-16:0, 2-18:1), Golgi membrane (r_3336)
   phosphatidate (1-16:0, 2-18:1) + H+ + ATP ⇌ ADP + 1,2-diacylglycerol 3-diphosphate (1-16:0, 2-18:1)  (cytoplasm)
   Note: model.S(1640,2938) curated (PR #222)

214. PA kinase (1-16:1, 2-18:1), Golgi membrane (r_3337)
   phosphatidate (1-16:1, 2-18:1) + H+ + ATP ⇌ ADP + 1,2-diacylglycerol 3-diphosphate (1-16:1, 2-18:1)  (cytoplasm)
   Note: model.S(1640,2939) curated (PR #222)

215. PA kinase (1-18:0, 2-18:1), Golgi membrane (r_3338)
   phosphatidate (1-18:0, 2-18:1) + H+ + ATP ⇌ ADP + 1,2-diacylglycerol 3-diphosphate (1-18:0, 2-18:1)  (cytoplasm)
   Note: model.S(1640,2940) curated (PR #222)

216. PA kinase (1-18:1, 2-18:1), Golgi membrane (r_3339)
   phosphatidate (1-18:1, 2-18:1) + H+ + ATP ⇌ ADP + 1,2-diacylglycerol 3-diphosphate (1-18:1, 2-18:1)  (cytoplasm)
   Note: model.S(1640,2941) curated (PR #222)

217. PA kinase (1-16:0, 2-16:1), vacuolar membrane (r_3340)
   phosphatidate (1-16:0, 2-16:1) + H+ + ATP ⇌ ADP + 1,2-diacylglycerol 3-diphosphate (1-16:0, 2-16:1)  (cytoplasm)
   Note: model.S(1658,2942) curated (PR #222)

218. PA kinase (1-16:1, 2-16:1), vacuolar membrane (r_3341)
   phosphatidate (1-16:1, 2-16:1) + H+ + ATP ⇌ ADP + 1,2-diacylglycerol 3-diphosphate (1-16:1, 2-16:1)  (cytoplasm)
   Note: model.S(1658,2943) curated (PR #222)

219. PA kinase (1-18:0, 2-16:1), vacuolar membrane (r_3342)
   phosphatidate (1-18:0, 2-16:1) + H+ + ATP ⇌ ADP + 1,2-diacylglycerol 3-diphosphate (1-18:0, 2-16:1)  (cytoplasm)
   Note: model.S(1658,2944) curated (PR #222)

220. PA kinase (1-18:1, 2-16:1), vacuolar membrane (r_3343)
   phosphatidate (1-18:1, 2-16:1) + H+ + ATP ⇌ ADP + 1,2-diacylglycerol 3-diphosphate (1-18:1, 2-16:1)  (cytoplasm)
   Note: model.S(1658,2945) curated (PR #222)

221. PA kinase (1-16:0, 2-18:1), vacuolar membrane (r_3344)
   phosphatidate (1-16:0, 2-18:1) + H+ + ATP ⇌ ADP + 1,2-diacylglycerol 3-diphosphate (1-16:0, 2-18:1)  (cytoplasm)
   Note: model.S(1658,2946) curated (PR #222)

222. PA kinase (1-16:1, 2-18:1), vacuolar membrane (r_3345)
   phosphatidate (1-16:1, 2-18:1) + H+ + ATP ⇌ ADP + 1,2-diacylglycerol 3-diphosphate (1-16:1, 2-18:1)  (cytoplasm)
   Note: model.S(1658,2947) curated (PR #222)

223. PA kinase (1-18:0, 2-18:1), vacuolar membrane (r_3346)
   phosphatidate (1-18:0, 2-18:1) + H+ + ATP ⇌ ADP + 1,2-diacylglycerol 3-diphosphate (1-18:0, 2-18:1)  (cytoplasm)
   Note: model.S(1658,2948) curated (PR #222)

224. PA kinase (1-18:1, 2-18:1), vacuolar membrane (r_3347)
   phosphatidate (1-18:1, 2-18:1) + H+ + ATP ⇌ ADP + 1,2-diacylglycerol 3-diphosphate (1-18:1, 2-18:1)  (cytoplasm)
   Note: model.S(1658,2949) curated (PR #222)

225. acyl-CoA:sn-glycerol-3-phosphate 1-O-acyltransferase (r_4277)
   Acyl-CoA + 1-acyl-sn-glycerol 3-phosphate ⇌ CoA + 1,2-diacyl-sn-glycerol 3-phosphate  (cytoplasm)
   Genes: ICT1 [YLR099C] or LOA1 [YPR139C]
   Note: added after new annotation (PR #142)

226. D-Glyceraldehyde:NAD+ oxidoreductase (r_4291)
   D-glyceraldehyde + H2O + NAD ⇌ 2 H+ + NADH + D-Glycerate  (cytoplasm)
   Genes: HFD1 [YMR110C]
   Note: added after new annotation (PR #142)

227. Glycerol-2-phosphate phosphohydrolase (r_4342)
   H2O + glycerol 2-phosphate(2-) → glycerol + phosphate  (cytoplasm)

228. glycerol dehydrogenase (NADP-dependent) (r_0487)
   glycerol + NADP(+) → glycerone + H+ + NADPH  (cytoplasm)
   Genes: GCY1 [YOR120W]

229. glycerol kinase (r_0488)
   ATP + glycerol → ADP + glycerol 3-phosphate + H+  (cytoplasm)
   Genes: GUT1 [YHL032C]

230. glycerol-3-phosphatase (r_0489)
   glycerol 3-phosphate + H2O → glycerol + phosphate  (cytoplasm)
   Genes: GPP2 [YER062C] or GPP1 [YIL053W]

231. glycerol-1-phosphate phosphohydrolase (r_4435)
   H2O + glycerol 1-phosphate → glycerol + phosphate  (cytoplasm)
   Genes: GPP1 [YIL053W] or GPP2 [YER062C]
   Note: added after the Biolog update (PR #149); glycerol 1-phosphate_P Source